Aminosugars metabolism in Acinetobacter baumannii strain 470.3353
Subsystem of iCN718 strain model 470.3353, a genome-scale metabolic model of Acinetobacter baumannii strain 470.3353. It holds 9 reactions and 7 genes.

- D-Fructose 6-phosphate + L-Glutamine => D-Glucosamine 6-phosphate + L-Glutamate in the cytosol. Glutamine-fructose-6-phosphate transaminase (EC 2.6.1.16), encoded by ABAYE0089.
- D-Glucosamine 1-phosphate <=> D-Glucosamine 6-phosphate in the cytosol. Phosphoglucosamine mutase (EC 5.4.2.10), encoded by ABAYE0167.
- Acetyl-CoA + D-Glucosamine 1-phosphate => N-Acetyl-D-glucosamine 1-phosphate + CoA + H+ in the cytosol. Glucosamine-1-phosphate N-acetyltransferase (EC 2.3.1.157, 2.3.1.4), encoded by ABAYE0090.
- N-Acetyl-D-glucosamine 1-phosphate + H+ + UTP C9H11N2O15P3 <=> Diphosphate + UDP-N-acetyl-D-glucosamine in the cytosol. UDP-N-acetylglucosamine diphosphorylase (EC 2.7.7.23), encoded by ABAYE0090.
- H2O + UDP-N-acetyl-D-glucosamine <=> N-Acetyl-D-mannosamine + H+ + UDP C9H11N2O12P2 in the cytosol. UDP-N-acetyl-D-glucosamine 2-epimerase (Hydrolysis) (EC 3.2.1.183, 5.1.3.14, 5.1.3.7), encoded by ABAYE0969.
- UDP-N-acetyl-D-glucosamine <=> UDP-N-acetyl-D-mannosamine in the cytosol. UDP-N-acetylglucosamine 2-epimerase (EC 5.1.3.14), encoded by ABAYE0969.
- Phosphoenolpyruvate + UDP-N-acetyl-D-glucosamine => Phosphate + UDP-N-acetyl-3-O-(1-carboxyvinyl)-D-glucosamine in the cytosol. UDP-N-acetylglucosamine 1-carboxyvinyltransferase (EC 2.5.1.7), encoded by ABAYE3133.
- H+ + NADPH + UDP-N-acetyl-3-O-(1-carboxyvinyl)-D-glucosamine => NADP+ + UDP-N-acetylmuramate in the cytosol. UDP-N-acetylenolpyruvoylglucosamine reductase (EC 1.3.1.98), encoded by ABAYE1526.
- N,N'-diacetylchitobiose + H2O => 2 N-Acetyl-D-glucosamine in the cytosol. Beta-N-acetylhexosaminidase, cytosol (EC 3.2.1.52), encoded by ABAYE3272.

Genes: ABAYE0089, ABAYE0167, ABAYE0090, ABAYE0969, ABAYE3133, ABAYE1526, ABAYE3272